KBase model GCF_000092505.1: Transport, Inner Membrane
Organism: Leuconostoc kimchii IMSNU 11154
37 reactions and 54 genes.
The model file names no subsystems; reactions are grouped by the subsystem or pathway that their identifiers have in BiGG, VMH, KEGG or MetaCyc, so a group may be only a fragment of its pathway.

1. D-glucosamine transport via PEP:Pyr PTS (rxn05569_c0)
   Phosphoenolpyruvate [cytosol] + GLUM [extracellular space] <=> Pyruvate [cytosol] + D-Glucosamine phosphate [cytosol]
   Genes: LKI_RS07680

2. D-fructose transport via PEP:Pyr PTS (rxn05560_c0)
   Phosphoenolpyruvate [cytosol] + D-Fructose [extracellular space] <=> Pyruvate [cytosol] + D-fructose-1-phosphate [cytosol]
   Genes: LKI_RS07680 and LKI_RS09010

3. mannitol transport via PEP:Pyr PTS (rxn05617_c0)
   Phosphoenolpyruvate [cytosol] + D-Mannitol [extracellular space] <=> Pyruvate [cytosol] + D-mannitol-1-phosphate [cytosol]
   Genes: LKI_RS07680

4. maltose transport via PEP:Pyr PTS (rxn05607_c0)
   Phosphoenolpyruvate [cytosol] + Maltose [extracellular space] <=> Pyruvate [cytosol] + maltose-6-phosphate [cytosol]
   Genes: LKI_RS07680

5. sucrose transport via PEP:Pyr PTS (rxn05655_c0)
   Phosphoenolpyruvate [cytosol] + Sucrose [extracellular space] <=> Pyruvate [cytosol] + 6-Phosphosucrose [cytosol]
   Genes: LKI_RS09490 and LKI_RS07680

6. Galactitol transport via PEP:Pyr PTS (rxn05567_c0)
   Phosphoenolpyruvate [cytosol] + Dulcose [extracellular space] <=> Pyruvate [cytosol] + Galactitol 1-phosphate [cytosol]
   Genes: LKI_RS08985 and LKI_RS07680 and LKI_RS08980 and LKI_RS08990

7. N-Acetyl-D-glucosamine transport via PEP:Pyr PTS (rxn05485_c0)
   Phosphoenolpyruvate [cytosol] + N-Acetyl-D-glucosamine [extracellular space] <=> Pyruvate [cytosol] + N-Acetyl-D-glucosamine 6-phosphate [cytosol]
   Genes: LKI_RS07680

8. arbutin transport via PEP:Pyr PTS (rxn05501_c0)
   Phosphoenolpyruvate [cytosol] + Ursin [extracellular space] <=> Pyruvate [cytosol] + Arbutin-6P [cytosol]
   Genes: LKI_RS07680 and LKI_RS04020

9. D-sorbitol transport via PEP:Pyr PTS (rxn10184_c0)
   Phosphoenolpyruvate [cytosol] + Sorbitol [extracellular space] <=> Pyruvate [cytosol] + Sorbitol 6-phosphate [cytosol]
   Genes: LKI_RS07680

10. D-mannose transport via PEP:Pyr PTS (rxn05610_c0)
   Phosphoenolpyruvate [cytosol] + D-Mannose [extracellular space] <=> Pyruvate [cytosol] + D-mannose-6-phosphate [cytosol]
   Genes: (LKI_RS07795 and LKI_RS01210) or (LKI_RS07785 and LKI_RS01205 and LKI_RS07680 and LKI_RS07790 and LKI_RS01215)

11. D-glucose transport via PEP:Pyr PTS (rxn05226_c0)
   D-Glucose [extracellular space] + Phosphoenolpyruvate [cytosol] <=> Pyruvate [cytosol] + D-glucose-6-phosphate [cytosol]
   Genes: LKI_RS07680

12. trehalose transport via PEP:Pyr PTS (rxn02005_c0)
   Phosphoenolpyruvate [cytosol] + TRHL [extracellular space] <=> Pyruvate [cytosol] + Trehalose 6-phosphate [cytosol]
   Genes: LKI_RS07680 and LKI_RS04885

13. ATP phosphohydrolase (glycerol-3-phosphate-importing) (rxn05158_c0), EC 3.6.3.20, 7.6.2.j
   H2O [cytosol] + ATP [cytosol] + Glycerol-3-phosphate [extracellular space] => ADP [cytosol] + Phosphate [cytosol] + H+ [cytosol] + Glycerol-3-phosphate [cytosol]
   Genes: LKI_RS10555 or LKI_RS10550 or LKI_RS10545

14. nonpolar-amino-acid-transporting ATPase (rxn05161_c0), EC 3.6.3.22
   H2O [cytosol] + ATP [cytosol] + L-Leucine [extracellular space] => ADP [cytosol] + Phosphate [cytosol] + H+ [cytosol] + L-Leucine [cytosol]
   Genes: LKI_RS02595 or LKI_RS02605 or LKI_RS02600 or LKI_RS02610 or LKI_RS02615

15. D-gluconate transport via proton symport, reversible (rxn05571_c0)
   H+ [extracellular space] + GLCN [extracellular space] <=> H+ [cytosol] + GLCN [cytosol]
   Genes: LKI_RS06245 and LKI_RS03035

16. arginine/ornithine antiporter (rxn10131_c0)
   L-Arginine [extracellular space] + Ornithine [cytosol] <=> L-Arginine [cytosol] + Ornithine [extracellular space]
   Genes: LKI_RS05115

17. nonpolar-amino-acid-transporting ATPase (rxn05219_c0), EC 3.6.3.22
   H2O [cytosol] + ATP [cytosol] + L-Methionine [extracellular space] => ADP [cytosol] + Phosphate [cytosol] + L-Methionine [cytosol] + H+ [cytosol]
   Genes: LKI_RS08085 and LKI_RS08065 and LKI_RS08080 and LKI_RS01255 and LKI_RS01045 and LKI_RS03655

18. ethanesulfonate transport via ABC system (rxn05552_c0)
   H2O [cytosol] + ATP [cytosol] + ethanesulfonate [extracellular space] => ADP [cytosol] + Phosphate [cytosol] + H+ [cytosol] + ethanesulfonate [cytosol]
   Genes: LKI_RS02570

19. ATP phosphohydrolase (taurine-importing) (rxn05172_c0), EC 3.6.3.36, 3.A.1.17.-
   H2O [cytosol] + ATP [cytosol] + Taurine [extracellular space] => ADP [cytosol] + Phosphate [cytosol] + H+ [cytosol] + Taurine [cytosol]
   Genes: LKI_RS02570

20. spermidine transport via ABC system (rxn05175_c0), EC 3.6.3.31
   H2O [cytosol] + ATP [cytosol] + Spermidine [extracellular space] => ADP [cytosol] + Phosphate [cytosol] + H+ [cytosol] + Spermidine [cytosol]
   Genes: LKI_RS06965 and LKI_RS06960 and LKI_RS06955 and LKI_RS06970

21. D-xylose transport in via proton symport (rxn05671_c0)
   H+ [extracellular space] + Xylose [extracellular space] <=> H+ [cytosol] + Xylose [cytosol]
   Genes: LKI_RS10440

22. D-methionine transport via ABC system (rxn05183_c0), EC 7.4.2.j
   H2O [cytosol] + ATP [cytosol] + D-Methionine [extracellular space] => ADP [cytosol] + Phosphate [cytosol] + H+ [cytosol] + D-Methionine [cytosol]
   Genes: LKI_RS08085 and LKI_RS08065 and LKI_RS08080 and LKI_RS01255 and LKI_RS01045 and LKI_RS03655

23. putrescine transport via ABC system (rxn05163_c0), EC 3.6.3.31
   H2O [cytosol] + ATP [cytosol] + Putrescine [extracellular space] => ADP [cytosol] + Phosphate [cytosol] + H+ [cytosol] + Putrescine [cytosol]
   Genes: LKI_RS06965 and LKI_RS06960 and LKI_RS06955 and LKI_RS06970

24. Isethionate transport via ABC system (rxn05594_c0)
   H2O [cytosol] + ATP [cytosol] + Isethionate [extracellular space] => ADP [cytosol] + Phosphate [cytosol] + H+ [cytosol] + Isethionate [cytosol]
   Genes: LKI_RS02570

25. butanesulfonate transport via ABC system (rxn05512_c0)
   H2O [cytosol] + ATP [cytosol] + butanesulfonate [extracellular space] => ADP [cytosol] + Phosphate [cytosol] + H+ [cytosol] + butanesulfonate [cytosol]
   Genes: LKI_RS02570

26. Glycine betaine transport via ABC system (rxn05181_c0), EC 3.A.1.12.-
   H2O [cytosol] + ATP [cytosol] + BET [extracellular space] => ADP [cytosol] + Phosphate [cytosol] + H+ [cytosol] + BET [cytosol]
   Genes: (LKI_RS08405 and LKI_RS08410) or LKI_RS00735 or (LKI_RS00740 and LKI_RS03100) or LKI_RS08405

27. nonpolar-amino-acid-transporting ATPase (rxn05165_c0), EC 3.6.3.22
   H2O [cytosol] + ATP [cytosol] + L-Proline [extracellular space] => ADP [cytosol] + Phosphate [cytosol] + H+ [cytosol] + L-Proline [cytosol]
   Genes: LKI_RS00735 or (LKI_RS00740 and LKI_RS03100)

28. manganese transport in via proton symport (rxn05618_c0), EC 2.A.55.-.-
   Mn2+ [extracellular space] + H+ [extracellular space] => Mn2+ [cytosol] + H+ [cytosol]
   Genes: LKI_RS05210

29. monosaccharide-transporting ATPase (rxn05160_c0), EC 3.6.3.17
   H2O [cytosol] + ATP [cytosol] + D-Ribose [extracellular space] => ADP [cytosol] + Phosphate [cytosol] + H+ [cytosol] + D-Ribose [cytosol]
   Genes: LKI_RS06380 and LKI_RS06395 and LKI_RS06390 and LKI_RS06385

30. Crotono-betaine ABC transport (rxn05192_c0)
   H2O [cytosol] + ATP [cytosol] + crotonobetaine [extracellular space] => ADP [cytosol] + Phosphate [cytosol] + H+ [cytosol] + crotonobetaine [cytosol]
   Genes: LKI_RS08405 and LKI_RS08410

31. sulfoacetate transport via ABC system (rxn05656_c0)
   H2O [cytosol] + ATP [cytosol] + Sulfoacetate [extracellular space] => ADP [cytosol] + Phosphate [cytosol] + H+ [cytosol] + Sulfoacetate [cytosol]
   Genes: LKI_RS02570

32. nonpolar-amino-acid-transporting ATPase (rxn05179_c0), EC 3.6.3.22
   H2O [cytosol] + ATP [cytosol] + L-Isoleucine [extracellular space] => ADP [cytosol] + Phosphate [cytosol] + H+ [cytosol] + L-Isoleucine [cytosol]
   Genes: LKI_RS02595 or LKI_RS02605 or LKI_RS02600 or LKI_RS02610

33. methanesulfonate transport via ABC system (rxn05621_c0)
   H2O [cytosol] + ATP [cytosol] + methanesulfonate [extracellular space] => ADP [cytosol] + Phosphate [cytosol] + H+ [cytosol] + methanesulfonate [cytosol]
   Genes: LKI_RS02570

34. ATP phosphohydrolase (polar-amino-acid-importing) (rxn05155_c0), EC 3.6.3.21, 7.4.2.1
   H2O [cytosol] + ATP [cytosol] + L-Glutamine [extracellular space] => ADP [cytosol] + Phosphate [cytosol] + L-Glutamine [cytosol] + H+ [cytosol]
   Genes: LKI_RS04515 and LKI_RS05730 and LKI_RS04510 and LKI_RS04505

35. nonpolar-amino-acid-transporting ATPase (rxn05168_c0), EC 3.6.3.22
   H2O [cytosol] + ATP [cytosol] + L-Valine [extracellular space] => ADP [cytosol] + Phosphate [cytosol] + H+ [cytosol] + L-Valine [cytosol]
   Genes: LKI_RS02595 or LKI_RS02605 or LKI_RS02600 or LKI_RS02610

36. Lactose transport via proton symport (rxn10169_c0)
   H+ [extracellular space] + LACT [extracellular space] <=> H+ [cytosol] + LACT [cytosol]
   Genes: LKI_RS03555

37. thiamine transport via ABC system (rxn05177_c0), EC 7.6.2.p
   H2O [cytosol] + ATP [cytosol] + Thiamin [extracellular space] => ADP [cytosol] + Phosphate [cytosol] + H+ [cytosol] + Thiamin [cytosol]
   Genes: LKI_RS08020 and LKI_RS08025